One subsystem of L_lactis_NZ9000 (DriesClose/Validation-PaRMMoSaHN), a genome-scale metabolic model of an organism or community that the file does not name: 6 reactions and 1 gene.

- Fumarate + Menaquinol 8 => Succinate + Menaquinone 8 in the cytosol. fumarate reductase (EC 1.3.5.1), encoded by KDHFCO_02040.
- Succinate + Ubiquinone-8 => Fumarate + Ubiquinol-8 in the cytosol. fumarate reductase complex (i.e. FRD, involved in anaerobic respiration, repressed in aerobic respiration) (EC 1.3.5.1), no gene assigned.
- Fumarate + 2-Demethylmenaquinol 8 => Succinate + 2-Demethylmenaquinone 8 in the cytosol. fumarate reductase (EC 1.3.5.1), encoded by KDHFCO_02040.
- Succinate + Ubiquinone-6 => Fumarate + Ubiquinol-6 in the cytosol. Succinic dehydrogenase (EC 1.3.5.1), no gene assigned.
- Fumarate [cytosol] + mql7 [extracellular space] <=> Succinate [cytosol] + Menaquinone 7 [extracellular space]. succinate dehydrogenase (menaquinol 7:0 proton) (EC 1.3.5.1), encoded by KDHFCO_02040.
- Fumarate [cytosol] + methymenaquinol 7 [extracellular space] => Succinate [cytosol] + methylmenaquinone 7 [extracellular space]. succinate dehydrogenase (methylmenaquinol 7: 0proton) (EC 1.3.5.1), encoded by KDHFCO_02040.

Subsystem: succinate to cytochrome bo oxidase electron transfer